Fatty acid elongation in Staphylococcus aureus subsp. aureus NCTC 8325
Subsystem of 93061.132 (emmamglass/PATHGENN), a genome-scale metabolic model of Staphylococcus aureus subsp. aureus NCTC 8325. It holds 19 reactions and 5 genes.
The model file names no subsystems; reactions are grouped by the subsystem or pathway that their identifiers have in BiGG, VMH, KEGG or MetaCyc, so a group may be only a fragment of its pathway.
The model names genes by KEGG entries, such as sac:SACOL0212. These are probably homologs, not this organism's own genes.

- 3-Oxopalmitoyl-CoA + NADH + H+ <=> (S)-3-Hydroxyhexadecanoyl-CoA + NAD in the cytosol. 3-Hydroxyacyl-Coa Dehydrogenase (C16:0) (EC 1.1.1.211, 1.1.1.35), encoded by sac:SACOL0212.
- (S)-3-Hydroxyhexadecanoyl-CoA <=> (2E)-Hexadecenoyl-CoA + H2O in the cytosol. Enoyl-Coa Hydratase (C16:0) (EC 4.2.1.17, 4.2.1.74), encoded by dex:HWD60_13890.
- 3-Oxodecanoyl-CoA + NADH + H+ <=> (S)-Hydroxydecanoyl-CoA + NAD in the cytosol. 3-Hydroxyacyl-Coa Dehydrogenase (C10:0) (EC 1.1.1.211, 1.1.1.35), encoded by sac:SACOL0212.
- (S)-Hydroxydecanoyl-CoA <=> (2E)-Decenoyl-CoA + H2O in the cytosol. Enoyl-Coa Hydratase (C10:0) (EC 4.2.1.17, 4.2.1.74), encoded by dex:HWD60_13890.
- 3-Oxododecanoyl-CoA + NADH + H+ <=> (S)-3-Hydroxydodecanoyl-CoA + NAD in the cytosol. 3-Hydroxyacyl-Coa Dehydrogenase (C12:0) (EC 1.1.1.211, 1.1.1.35), encoded by sac:SACOL0212.
- (S)-3-Hydroxydodecanoyl-CoA <=> (2E)-Dodecenoyl-CoA + H2O in the cytosol. Enoyl-Coa Hydratase (C12:0) (EC 4.2.1.17, 4.2.1.74), encoded by dex:HWD60_13890.
- 3-Oxotetradecanoyl-CoA + NADH + H+ <=> (S)-3-Hydroxytetradecanoyl-CoA + NAD in the cytosol. 3-Hydroxyacyl-Coa Dehydrogenase (C14:0) (EC 1.1.1.211, 1.1.1.35), encoded by sac:SACOL0212.
- (S)-3-Hydroxytetradecanoyl-CoA <=> (2E)-Tetradecenoyl-CoA + H2O in the cytosol. Enoyl-Coa Hydratase (C14:0) (EC 4.2.1.17, 4.2.1.74), encoded by dex:HWD60_13890.
- (S)-3-Hydroxyacyl-CoA <=> trans-2-Enoyl-CoA + H2O in the cytosol. (3S)-3-Hydroxyacyl-CoA hydro-lyase (EC 4.2.1.-, 4.2.1.134, 4.2.1.17), encoded by dex:HWD60_13890.
- CoA + 3-Oxododecanoyl-CoA <=> Decanoyl-CoA + Acetyl-CoA in the cytosol. 3-ketoacyl-CoA thiolase (EC 2.3.1.16), encoded by sao:SAOUHSC_00195.
- Butyryl-CoA + Acetyl-CoA <=> 3-Oxohexanoyl-CoA + CoA in the cytosol. Acetyl-Coa C-Acyltransferase, Putative / 3-Ketoacyl-Coa Thiolase, Putative (EC 2.3.1.16, 2.3.1.9), encoded by sau:SA0534 or sao:SAOUHSC_00195 or sax:USA300HOU_0375.
- NADH + H+ + 3-Oxohexanoyl-CoA <=> (S)-Hydroxyhexanoyl-CoA + NAD in the cytosol. 3-Hydroxyacyl-Coa Dehydrogenase (C6:0) (EC 1.1.1.211, 1.1.1.35), encoded by sac:SACOL0212.
- (S)-Hydroxyhexanoyl-CoA <=> (2E)-Hexenoyl-CoA + H2O in the cytosol. Enoyl-Coa Hydratase (C6:0) (EC 4.2.1.-, 4.2.1.17, 4.2.1.74), encoded by dex:HWD60_13890.
- CoA + 3-Oxopalmitoyl-CoA <=> Myristoyl-CoA + Acetyl-CoA in the cytosol. 3-ketoacyl-CoA thiolase (EC 2.3.1.155, 2.3.1.16), encoded by sao:SAOUHSC_00195.
- Hexanoyl-CoA + Acetyl-CoA <=> CoA + 3-Oxooctanoyl-CoA in the cytosol. Acetyl-Coa C-Acyltransferase, Putative / 3-Ketoacyl-Coa Thiolase, Putative (EC 2.3.1.16), encoded by sao:SAOUHSC_00195.
- 3-Oxooctanoyl-CoA + NADH + H+ <=> (S)-Hydroxyoctanoyl-CoA + NAD in the cytosol. 3-Hydroxyacyl-Coa Dehydrogenase (C8:0) (EC 1.1.1.211, 1.1.1.35), encoded by sac:SACOL0212.
- (S)-Hydroxyoctanoyl-CoA <=> (2E)-Octenoyl-CoA + H2O in the cytosol. Enoyl-Coa Hydratase (C8:0) (EC 4.2.1.17, 4.2.1.74), encoded by dex:HWD60_13890.
- CoA + 3-Oxotetradecanoyl-CoA <=> Lauroyl-CoA + Acetyl-CoA in the cytosol. 3-ketoacyl-CoA thiolase (EC 2.3.1.16), encoded by sao:SAOUHSC_00195.
- CoA + 3-Oxodecanoyl-CoA <=> Octanoyl-CoA + Acetyl-CoA in the cytosol. 3-ketoacyl-CoA thiolase (EC 2.3.1.16), encoded by sao:SAOUHSC_00195.

Genes: sau:SA0534, sao:SAOUHSC_00195, sax:USA300HOU_0375, sac:SACOL0212, dex:HWD60_13890